161899.3 (emmamglass/ProbioticsAndWomensHealth): Aminobenzoate degradation
Organism: Corynebacterium singulare
4 reactions and 5 genes.
The model file names no subsystems; reactions are grouped by the subsystem or pathway that their identifiers have in BiGG, VMH, KEGG or MetaCyc, so a group may be only a fragment of its pathway.
Gene identifiers with a prefix, such as csx:CSING_12525, appear to be sequence matches in KEGG and can belong to other species.

- Benzamide + H2O -> Benzoate + NH3 in the cytosol. Acylamide aminohydrolase (EC 3.5.1.4), encoded by csx:CSING_12525 or lagg:B0E33_10030.
- Benzoyl phosphate + H2O -> Phosphate + H+ + Benzoate in the cytosol. Benzoyl phosphate phosphohydrolase (EC 3.6.1.7), encoded by csx:CSING_08685.
- Vanillin + H2O + NAD <-> Vanillate + NADH + 2 H+ in the cytosol. vanillin:NAD oxidoreductase (EC 1.2.1.67), encoded by phr:C6569_00880 or pstg:E8M01_18255.
- NADPH + O2 + 2 H+ + Anthranilate -> 2,3-Dihydroxybenzoate + NADP + NH3 in the cytosol. Anthranilate,Nadph:Oxygen Oxidoreductase (3-Hydroxylating, Deaminating) (EC 1.14.13.35), no gene assigned.

Genes: csx:CSING_12525, lagg:B0E33_10030, csx:CSING_08685, phr:C6569_00880, pstg:E8M01_18255